Histidine metabolism in an organism or community that the file does not name
Subsystem of NP_bin_1_pep (JianfengLiu1/Biohydrogen_GEMs_iMeta), a genome-scale metabolic model of an organism or community that the file does not name. It holds 14 reactions and 12 genes.
The model file names no subsystems; reactions are grouped by the subsystem or pathway that their identifiers have in BiGG, VMH, KEGG or MetaCyc, so a group may be only a fragment of its pathway.

1. Phosphoribosylpyrophosphate synthetase, EC 2.7.6.1
   ATP + Alpha-D-Ribose 5-phosphate <=> AMP + H+ + 5-Phospho-alpha-D-ribose 1-diphosphate  (cytosol)
   Genes: NP_bin_1_GM001575

2. ATP phosphoribosyltransferase, EC 2.4.2.17
   ATP + 5-Phospho-alpha-D-ribose 1-diphosphate => Diphosphate + 1-(5-Phosphoribosyl)-ATP  (cytosol)
   Genes: NP_bin_1_GM001155

3. Phosphoribosyl-ATP pyrophosphatase, EC 3.6.1.31
   H2O + 1-(5-Phosphoribosyl)-ATP => H+ + Diphosphate + 1-(5-Phosphoribosyl)-AMP  (cytosol)
   Genes: NP_bin_1_GM001160

4. Phosphoribosyl-AMP cyclohydrolase, EC 3.5.4.19
   H2O + 1-(5-Phosphoribosyl)-AMP => 1-(5-Phosphoribosyl)-5-[(5-phosphoribosylamino)methylideneamino]imidazole-4-carboxamide  (cytosol)
   Genes: NP_bin_1_GM001160

5. 1-(5-phosphoribosyl)-5-[(5-phosphoribosylamino)methylideneamino)imidazole-4-carboxamide isomerase, EC 5.3.1.16
   1-(5-Phosphoribosyl)-5-[(5-phosphoribosylamino)methylideneamino]imidazole-4-carboxamide <=> 5-[(5-phospho-1-deoxyribulos-1-ylamino)methylideneamino]-1-(5-phosphoribosyl)imidazole-4-carboxamide  (cytosol)
   Genes: NP_bin_1_GM001158

6. Imidazole-glycerol-3-phosphate synthase, EC 2.4.2.-, 4.1.3.-
   L-Glutamine + 5-[(5-phospho-1-deoxyribulos-1-ylamino)methylideneamino]-1-(5-phosphoribosyl)imidazole-4-carboxamide => 5-Amino-1-(5-Phospho-D-ribosyl)imidazole-4-carboxamide + D-erythro-1-(Imidazol-4-yl)glycerol 3-phosphate + L-Glutamate + H+  (cytosol)
   Genes: NP_bin_1_GM001159

7. Imidazoleglycerol-phosphate dehydratase, EC 4.2.1.19
   D-erythro-1-(Imidazol-4-yl)glycerol 3-phosphate => H2O + 3-(Imidazol-4-yl)-2-oxopropyl phosphate  (cytosol)

8. Histidinol-phosphate transaminase, EC 2.6.1.9
   L-Glutamate + 3-(Imidazol-4-yl)-2-oxopropyl phosphate => 2-Oxoglutarate + L-Histidinol phosphate  (cytosol)
   Genes: NP_bin_1_GM001157

9. Histidinol-phosphatase, EC 3.1.3.15
   H2O + L-Histidinol phosphate => L-Histidinol + Phosphate  (cytosol)
   Genes: NP_bin_1_GM001629

10. Histidinol dehydrogenase, EC 1.1.1.23
   H2O + L-Histidinol + 2 Nicotinamide adenine dinucleotide => 3 H+ + L-Histidine + 2 Nicotinamide adenine dinucleotide - reduced  (cytosol)
   Genes: NP_bin_1_GM001156

11. Histidase r, EC 4.3.1.3
   L-Histidine => Ammonium + Urocanate  (cytosol)
   Genes: NP_bin_1_GM000432

12. Urocanase, EC 4.2.1.49
   H2O + Urocanate => 4-Imidazolone-5-propanoate  (cytosol)
   Genes: NP_bin_1_GM000433

13. Imidazolonepropionase, EC 3.5.2.7
   4-Imidazolone-5-propanoate + H2O => N-Formimidoyl-L-glutamate  (cytosol)
   Genes: NP_bin_1_GM000431

14. Formimidoyltransferase cyclodeaminase, EC 2.1.2.5, 4.3.1.4
   N-Formimidoyl-L-glutamate + 5,6,7,8-Tetrahydrofolate => 5-Formiminotetrahydrofolate + L-Glutamate  (cytosol)
   Genes: NP_bin_1_GM001481

Genes: NP_bin_1_GM001155, NP_bin_1_GM001481, NP_bin_1_GM000432, NP_bin_1_GM001156, NP_bin_1_GM001629, NP_bin_1_GM001157, NP_bin_1_GM001159, NP_bin_1_GM000431, NP_bin_1_GM001160, NP_bin_1_GM001158, NP_bin_1_GM001575, NP_bin_1_GM000433